A KEGG organism pathway
Organism: Achromobacter sp. PD1 (Prokaryotes > Bacteria > Betaproteobacteria > Achromobacter)
Projected from a reference pathway through KEGG orthologs, so not all of it need apply to this organism.
Only part of this genome's gene assignments is listed here. (part 3 of 3)

Further reactions
- Pyridoxine phosphate <=> Pyridoxal phosphate. Pyridoxine phosphate + Oxygen <=> Hydrogen peroxide + Pyridoxal phosphate (R00278, EC 1.4.3.5). Catalysed by pyridoxamine 5'-phosphate oxidase: pdxH (ACM1PE_00965).
- D-Galactonate <=> 2-Dehydro-3-deoxy-D-galactonate. D-Galactonate <=> 2-Dehydro-3-deoxy-D-galactonate + H2O (R03033, EC 4.2.1.6). Catalysed by galactonate dehydratase: dgoD (ACM1PE_25605).
- IMP <=> Inosine. IMP + H2O <=> Inosine + Orthophosphate (R01126, EC 3.1.3.5). Catalysed by 5'/3'-nucleotidase: surE (ACM1PE_12810).
- AMP <=> Adenosine. AMP + H2O <=> Adenosine + Orthophosphate (R00183, EC 3.1.3.5). Catalysed by 5'/3'-nucleotidase: surE.
- L-Glutamine <=> Carbamoyl phosphate. 2 ATP + L-Glutamine + HCO3- + H2O <=> 2 ADP + Orthophosphate + L-Glutamate + Carbamoyl phosphate (R00575, EC 6.3.5.5). Catalysed by carbamoyl-phosphate synthase large subunit: carB (ACM1PE_20755); carbamoyl-phosphate synthase small subunit: carA (ACM1PE_20760).
- N-Carbamoyl-L-aspartate <=> (S)-Dihydroorotate. (S)-Dihydroorotate + H2O <=> N-Carbamoyl-L-aspartate (R01993, EC 3.5.2.3). Catalysed by dihydroorotase: pyrC (ACM1PE_00065).
- Orotate + 5-Phospho-alpha-D-ribose 1-diphosphate <=> Orotidine 5'-phosphate. Orotidine 5'-phosphate + Diphosphate <=> Orotate + 5-Phospho-alpha-D-ribose 1-diphosphate (R01870, EC 2.4.2.10). Catalysed by orotate phosphoribosyltransferase: pyrE (ACM1PE_30570).
- Orotidine 5'-phosphate <=> UMP. Orotidine 5'-phosphate <=> UMP + CO2 (R00965, EC 4.1.1.23). Catalysed by orotidine-5'-phosphate decarboxylase: pyrF (ACM1PE_23530).
- L-Histidine <=> Urocanate. L-Histidine <=> Urocanate + Ammonia (R01168, EC 4.3.1.3). Catalysed by histidine ammonia-lyase: hutH (ACM1PE_27555).
- Urocanate <=> 4-Imidazolone-5-propanoate. 4-Imidazolone-5-propanoate <=> Urocanate + H2O (R02914, EC 4.2.1.49). Catalysed by urocanate hydratase: hutU (ACM1PE_27565).
- Isocitrate <=> Glyoxylate. Isocitrate <=> Succinate + Glyoxylate (R00479, EC 4.1.3.1). Catalysed by isocitrate/methylisocitrate lyase: aceA.
- Maleic acid <=> Fumarate (R01087, EC 5.2.1.1). Catalysed by maleate isomerase: ACM1PE_24740.
- 7,8-Dihydroneopterin 3'-triphosphate <=> 6-Pyruvoyltetrahydropterin. 7,8-Dihydroneopterin 3'-triphosphate <=> 6-Pyruvoyltetrahydropterin + Triphosphate (R04286, EC 4.2.3.12). Catalysed by 6-pyruvoyltetrahydropterin/6-carboxytetrahydropterin synthase: queD.
- L-Serine <=> O-Acetyl-L-serine. L-Serine + Acetyl-CoA <=> O-Acetyl-L-serine + CoA (R00586, EC 2.3.1.30). Catalysed by serine O-acetyltransferase: epsC (ACM1PE_18430).
- Chorismate <=> Anthranilate. Chorismate + Ammonia <=> Anthranilate + Pyruvate + H2O (R00985, EC 4.1.3.27). Catalysed by anthranilate synthase component I: trpE (ACM1PE_27230).
- Chorismate <=> Anthranilate. Chorismate + L-Glutamine <=> Anthranilate + Pyruvate + L-Glutamate (R00986, EC 4.1.3.27). Catalysed by anthranilate synthase component I: trpE.
- D-glycero-beta-D-manno-Heptose 1-phosphate <=> ADP-D-glycero-beta-D-manno-heptose. ATP + D-glycero-beta-D-manno-Heptose 1-phosphate <=> Diphosphate + ADP-D-glycero-beta-D-manno-heptose (R05644, EC 2.7.7.70). Catalysed by D-glycero-beta-D-manno-heptose 1-phosphate adenylyltransferase: rfaE2 (ACM1PE_26480).
- ADP-D-glycero-beta-D-manno-heptose <=> ADP-L-glycero-beta-D-manno-heptose (R05176, EC 5.1.3.20). Catalysed by ADP-L-glycero-D-manno-heptose 6-epimerase: rfaD (ACM1PE_04420).
- L-Aspartate <=> beta-Alanine. L-Aspartate <=> beta-Alanine + CO2 (R00489, EC 4.1.1.11). Catalysed by aspartate 1-decarboxylase: panD (ACM1PE_06235).
- (R)-Pantoate + beta-Alanine <=> Pantothenate. ATP + (R)-Pantoate + beta-Alanine <=> AMP + Diphosphate + Pantothenate (R02473, EC 6.3.2.1). Catalysed by pantoate--beta-alanine ligase: panC (ACM1PE_26135).
- O-Phospho-L-homoserine <=> L-Threonine. O-Phospho-L-homoserine + H2O <=> L-Threonine + Orthophosphate (R01466, EC 4.2.3.1). Catalysed by threonine synthase: thrC (ACM1PE_05290).
- 2-Hydroxy-5-carboxymethylmuconate semialdehyde <=> 5-Carboxymethyl-2-hydroxymuconate. 2-Hydroxy-5-carboxymethylmuconate semialdehyde + NAD+ + H2O <=> 5-Carboxymethyl-2-hydroxymuconate + NADH + H+ (R04418, EC 1.2.1.60). Catalysed by 5-carboxymethyl-2-hydroxymuconic-semialdehyde dehydrogenase: hpaE (ACM1PE_16620).
- (8S)-3',8-Cyclo-7,8-dihydroguanosine 5'-triphosphate <=> Precursor Z. (8S)-3',8-Cyclo-7,8-dihydroguanosine 5'-triphosphate + H2O <=> Precursor Z + Diphosphate (R11372, EC 4.6.1.17). Catalysed by cyclic pyranopterin monophosphate synthase: moaC (ACM1PE_21635).
- dTDP-glucose <=> dTDP-4-oxo-6-deoxy-D-glucose. dTDP-glucose <=> dTDP-4-oxo-6-deoxy-D-glucose + H2O (R06513, EC 4.2.1.46). Catalysed by dTDP-glucose 4,6-dehydratase: rfbB (ACM1PE_30120).
- L-Glutamate + L-Cysteine <=> gamma-L-Glutamyl-L-cysteine. ATP + L-Glutamate + L-Cysteine <=> ADP + Orthophosphate + gamma-L-Glutamyl-L-cysteine (R00894, EC 6.3.2.2). Catalysed by glutamate---cysteine ligase: gshA (ACM1PE_26645).
- L-Arginine <=> Agmatine. L-Arginine <=> Agmatine + CO2 (R00566, EC 4.1.1.19). Catalysed by arginine decarboxylase: ACM1PE_23945.
- 3-Deoxy-D-manno-octulosonate <=> CMP-3-deoxy-D-manno-octulosonate. CTP + 3-Deoxy-D-manno-octulosonate <=> Diphosphate + CMP-3-deoxy-D-manno-octulosonate (R03351, EC 2.7.7.38). Catalysed by 3-deoxy-manno-octulosonate cytidylyltransferase (CMP-KDO synthetase): kdsB (ACM1PE_16485).
- L-Glutamate <=> L-Glutamyl 5-phosphate. ATP + L-Glutamate <=> ADP + L-Glutamyl 5-phosphate (R00239, EC 2.7.2.11). Catalysed by glutamate 5-kinase: proB (ACM1PE_31070).
- Sulfate <=> Adenylyl sulfate. ATP + Sulfate <=> Diphosphate + Adenylyl sulfate (R00529, EC 2.7.7.4). Catalysed by sulfate adenylyltransferase subunit 2: cysD (ACM1PE_04520).
- [Protein]-S8-aminomethyldihydrolipoyllysine + Tetrahydrofolate <=> Dihydrolipoylprotein + 5,10-Methylenetetrahydrofolate + Ammonia (R04125, EC 2.1.2.10). Catalysed by glycine cleavage system T protein (aminomethyltransferase): gcvT.
- UDP-alpha-D-galactose <=> UDP-glucose. UDP-glucose <=> UDP-alpha-D-galactose (R00291, EC 5.1.3.2). Catalysed by UDP-glucose 4-epimerase: galE (ACM1PE_18435).
- L-Ornithine <=> L-Glutamate 5-semialdehyde. L-Ornithine + 2-Oxoglutarate <=> L-Glutamate 5-semialdehyde + L-Glutamate (R00667, EC 2.6.1.13). Catalysed by ornithine--oxo-acid transaminase: rocD (ACM1PE_12200).
- GMP <=> Guanosine. GMP + H2O <=> Guanosine + Orthophosphate (R01227, EC 3.1.3.5). Catalysed by 5'/3'-nucleotidase: surE.
- Succinate semialdehyde <=> Succinate. Succinate semialdehyde + NAD+ + H2O <=> Succinate + NADH + H+ (R00713, EC 1.2.1.16). Catalysed by succinate-semialdehyde dehydrogenase / glutarate-semialdehyde dehydrogenase: ACM1PE_29400.
- Succinate semialdehyde <=> Succinate. Succinate semialdehyde + NADP+ + H2O <=> Succinate + NADPH + H+ (R00714, EC 1.2.1.16, 1.2.1.79). Catalysed by succinate-semialdehyde dehydrogenase / glutarate-semialdehyde dehydrogenase: ACM1PE_29400.
- Phosphatidylserine <=> Phosphatidylethanolamine. Phosphatidylserine <=> Phosphatidylethanolamine + CO2 (R02055, EC 4.1.1.65). Catalysed by phosphatidylserine decarboxylase: asd (ACM1PE_12165).
- L-Arogenate <=> L-Phenylalanine. L-Arogenate <=> L-Phenylalanine + H2O + CO2 (R00691, EC 4.2.1.51). Catalysed by chorismate mutase / prephenate dehydratase: pheA.
- Starch <=> D-Glucose 1-phosphate. Starch + Orthophosphate <=> Amylose + D-Glucose 1-phosphate (R02111, EC 2.4.1.1). Catalysed by 4-alpha-glucanotransferase: malQ (ACM1PE_11955).
- Ubiquinone + NADH + H+ => Ubiquinol + NAD+. Ubiquinone + NADH + H+ + 4 H+ <=> Ubiquinol + NAD+ + 4 H+ (R11945, EC 7.1.1.2). Catalysed by NADH-quinone oxidoreductase subunit D: ACM1PE_02990; NADH-quinone oxidoreductase subunit E: nuoE (ACM1PE_02995); NADH-quinone oxidoreductase subunit F: nuoF (ACM1PE_03000); NADH-quinone oxidoreductase subunit H: nuoH (ACM1PE_03010); NADH-quinone oxidoreductase subunit I: nuoI (ACM1PE_03015); NADH-quinone oxidoreductase subunit K: nuoK (ACM1PE_03025); NADH-quinone oxidoreductase subunit L: nuoL (ACM1PE_03030); NADH-quinone oxidoreductase subunit M: ACM1PE_03035; NADH-quinone oxidoreductase subunit N: nuoN (ACM1PE_03040).
- 2-Oxoadipate <=> Glutaryl-CoA. 2-Oxoadipate + CoA + NAD+ <=> Glutaryl-CoA + CO2 + NADH + H+ (R01933, EC 1.2.1.-). Catalysed by 2-oxoglutarate dehydrogenase E2 component (dihydrolipoamide succinyltransferase): odhB (ACM1PE_04010).
- Malonyl-[acyl-carrier protein] + Hexadecanoyl-[acp] <=> 3-Oxostearoyl-[acp]. Hexadecanoyl-[acp] + Malonyl-[acyl-carrier protein] <=> 3-Oxostearoyl-[acp] + Acyl-carrier protein + CO2 (R07762, EC 2.3.1.179). Catalysed by 3-oxoacyl-[acyl-carrier-protein] synthase II: fabF.
- (3R)-3-Hydroxyoctadecanoyl-[acyl-carrier protein] <=> (2E)-Octadecenoyl-[acp]. (3R)-3-Hydroxyoctadecanoyl-[acyl-carrier protein] <=> (2E)-Octadecenoyl-[acp] + H2O (R07764, EC 2.3.1.-, 4.2.1.-). Catalysed by 3-hydroxyacyl-[acyl-carrier-protein] dehydratase: fabZ.
- (2E)-Octadecenoyl-[acp] <=> Octadecanoyl-[acyl-carrier protein]. (2E)-Octadecenoyl-[acp] + NADH + H+ <=> Octadecanoyl-[acyl-carrier protein] + NAD+ (R07765, EC 1.3.1.9). Catalysed by enoyl-[acyl-carrier protein] reductase I: fabI.
- Crotonoyl-CoA <=> Butanoyl-CoA. Butanoyl-CoA + NAD+ <=> Crotonoyl-CoA + NADH + H+ (R01171, EC 1.3.1.44). Catalysed by enoyl-[acyl-carrier protein] reductase / trans-2-enoyl-CoA reductase (NAD+): fabV.
- Propanoyl-CoA <=> 2-Methylacetoacetyl-CoA. Propanoyl-CoA + Acetyl-CoA <=> CoA + 2-Methylacetoacetyl-CoA (R00927, EC 2.3.1.16). Catalysed by acetyl-CoA acyltransferase: ACM1PE_14040.
- L-Glutamate <=> L-Glutamine. L-Glutamine + H2O <=> L-Glutamate + Ammonia (R00256, EC 6.3.5.5). Catalysed by carbamoyl-phosphate synthase large subunit: carB; carbamoyl-phosphate synthase small subunit: carA.
- L-Glutamate <=> (S)-1-Pyrroline-5-carboxylate. (S)-1-Pyrroline-5-carboxylate + NAD+ + 2 H2O <=> L-Glutamate + NADH + H+ (R00707, EC 1.2.1.88). Catalysed by RHH-type transcriptional regulator, proline utilization regulon repressor / proline dehydrogenase / delta 1-pyrroline-5-carboxylate dehydrogenase: putA.
- 2-Hydroxy-3-oxopropanoate <=> 2-Dehydro-3-deoxy-D-glucarate. 2-Hydroxy-3-oxopropanoate + Pyruvate <=> 2-Dehydro-3-deoxy-D-glucarate (R03277, EC 4.1.2.20). Catalysed by 2-dehydro-3-deoxyglucarate aldolase: garL (ACM1PE_16545).
- L-erythro-4-Hydroxyglutamate <=> L-1-Pyrroline-3-hydroxy-5-carboxylate. L-1-Pyrroline-3-hydroxy-5-carboxylate + NAD+ + 2 H2O <=> L-erythro-4-Hydroxyglutamate + NADH + H+ (R04444, EC 1.2.1.88). Catalysed by RHH-type transcriptional regulator, proline utilization regulon repressor / proline dehydrogenase / delta 1-pyrroline-5-carboxylate dehydrogenase: putA.
- L-erythro-4-Hydroxyglutamate <=> L-1-Pyrroline-3-hydroxy-5-carboxylate. L-1-Pyrroline-3-hydroxy-5-carboxylate + NADP+ + 2 H2O <=> L-erythro-4-Hydroxyglutamate + NADPH + H+ (R04445, EC 1.2.1.88). Catalysed by RHH-type transcriptional regulator, proline utilization regulon repressor / proline dehydrogenase / delta 1-pyrroline-5-carboxylate dehydrogenase: putA.
- L-erythro-4-Hydroxyglutamate <=> L-4-Hydroxyglutamate semialdehyde. L-erythro-4-Hydroxyglutamate + NADH + H+ <=> L-4-Hydroxyglutamate semialdehyde + NAD+ + H2O (R05051, EC 1.2.1.88). Catalysed by RHH-type transcriptional regulator, proline utilization regulon repressor / proline dehydrogenase / delta 1-pyrroline-5-carboxylate dehydrogenase: putA.
- Methylphosphonate <=> alpha-D-Ribose 1-methylphosphonate 5-triphosphate. ATP + Methylphosphonate <=> alpha-D-Ribose 1-methylphosphonate 5-triphosphate + Adenine (R10185, EC 2.7.8.37). Catalysed by alpha-D-ribose 1-methylphosphonate 5-triphosphate synthase subunit PhnH: phnH (ACM1PE_21100); alpha-D-ribose 1-methylphosphonate 5-triphosphate synthase subunit PhnG: phnG (ACM1PE_21105).
- Pyruvate <=> Acetyl-CoA. Pyruvate + CoA + NAD+ <=> Acetyl-CoA + CO2 + NADH + H+ (R00209, EC 1.2.1.104). Catalysed by pyruvate dehydrogenase E1 component: mdeB (ACM1PE_03970), aceE (ACM1PE_09710); pyruvate dehydrogenase E2 component (dihydrolipoyllysine-residue acetyltransferase): aceF (ACM1PE_09715).
- Pyruvate <=> L-Cysteine. L-Cysteine + H2O <=> Hydrogen sulfide + Pyruvate + Ammonia (R00782, EC 4.4.1.13). Catalysed by cysteine-S-conjugate beta-lyase: metC.
- L-Cystine <=> Thiocysteine. L-Cystine + H2O <=> Pyruvate + Ammonia + Thiocysteine (R02408, EC 4.4.1.13). Catalysed by cysteine-S-conjugate beta-lyase: metC.
- Phosphoenolpyruvate <=> Pyruvate. Nucleoside triphosphate + Pyruvate <=> NDP + Phosphoenolpyruvate (R02320, EC 2.7.1.40). Catalysed by pyruvate kinase: pyk.
- 2-Oxoglutarate <=> Succinyl-CoA. 2-Oxoglutarate + CoA + NAD+ <=> Succinyl-CoA + CO2 + NADH + H+ (R08549, EC 1.2.1.105). Catalysed by 2-oxoglutarate dehydrogenase E1 component: ACM1PE_04005; 2-oxoglutarate dehydrogenase E2 component (dihydrolipoamide succinyltransferase): odhB.
- 2-Methylprop-2-enoyl-CoA <=> (S)-3-Hydroxyisobutyryl-CoA. 2-Methylprop-2-enoyl-CoA + H2O <=> (S)-3-Hydroxyisobutyryl-CoA (R04224, EC 4.2.1.17). Catalysed by enoyl-CoA hydratase: ACM1PE_27100.
- Itaconate <=> Itaconyl-CoA. ATP + Itaconate + CoA <=> ADP + Orthophosphate + Itaconyl-CoA (R02404, EC 6.2.1.5). Catalysed by succinyl-CoA synthetase alpha subunit: sucD; succinyl-CoA synthetase beta subunit: sucC.
- Guanosine 3'-diphosphate 5'-triphosphate <=> Guanosine 3',5'-bis(diphosphate). Guanosine 3'-diphosphate 5'-triphosphate + H2O <=> Guanosine 3',5'-bis(diphosphate) + Orthophosphate (R03409, EC 3.6.1.11, 3.6.1.40). Catalysed by exopolyphosphatase / guanosine-5'-triphosphate,3'-diphosphate pyrophosphatase: ppx (ACM1PE_20670).
- GDP <=> GTP. GTP + Pyruvate <=> GDP + Phosphoenolpyruvate (R00430, EC 2.7.1.40). Catalysed by pyruvate kinase: pyk.
- Xanthosine 5'-phosphate <=> Xanthosine. Xanthosine 5'-phosphate + H2O <=> Xanthosine + Orthophosphate (R02719, EC 3.1.3.5). Catalysed by 5'/3'-nucleotidase: surE.
- Deoxyguanosine <=> dGMP. dGMP + H2O <=> Deoxyguanosine + Orthophosphate (R01968, EC 3.1.3.5). Catalysed by 5'/3'-nucleotidase: surE.
- Tetrahydrofolate <=> 10-Formyltetrahydrofolate. 10-Formyltetrahydrofolate + H2O <=> Formate + Tetrahydrofolate (R00944, EC 3.5.1.10). Catalysed by formyltetrahydrofolate deformylase: purU (ACM1PE_00950).
- Tetrahydrofolate <=> 10-Formyltetrahydrofolate. L-Methionyl-tRNA + 10-Formyltetrahydrofolate <=> Tetrahydrofolate + N-Formylmethionyl-tRNA (R03940, EC 2.1.2.9). Catalysed by methionyl-tRNA formyltransferase: fmt (ACM1PE_30860).
- dATP <=> dADP. dATP + Pyruvate <=> dADP + Phosphoenolpyruvate (R01138, EC 2.7.1.40). Catalysed by pyruvate kinase: pyk.
- dAMP <=> Deoxyadenosine. dAMP + H2O <=> Deoxyadenosine + Orthophosphate (R02088, EC 3.1.3.5). Catalysed by 5'/3'-nucleotidase: surE.
- D-Fructose 1-phosphate <=> Glycerone phosphate. D-Fructose 1-phosphate <=> Glycerone phosphate + D-Glyceraldehyde (R02568, EC 4.1.2.13). Catalysed by fructose-bisphosphate aldolase, class II: fba.
- CMP <=> Cytidine. CMP + H2O <=> Cytidine + Orthophosphate (R00511, EC 3.1.3.5). Catalysed by 5'/3'-nucleotidase: surE.
- dCTP <=> dUTP. dCTP + H2O <=> dUTP + Ammonia (R02325, EC 3.5.4.13). Catalysed by dCTP deaminase: dcd (ACM1PE_23970).
- dUDP <=> dUMP. ATP + dUMP <=> ADP + dUDP (R02098, EC 2.7.4.9). Catalysed by dTMP kinase: tmk.
- L-Serine <=> 5,10-Methylenetetrahydromethanopterin. L-Serine + 5,6,7,8-Tetrahydromethanopterin <=> 5,10-Methylenetetrahydromethanopterin + Glycine + H2O (R09099, EC 2.1.2.1). Catalysed by glycine hydroxymethyltransferase: glyA.
- Chitobiose <=> N-Acetyl-D-glucosamine. Chitobiose + H2O <=> 2 N-Acetyl-D-glucosamine (R00022, EC 3.2.1.52). Catalysed by beta-N-acetylhexosaminidase: nagZ (ACM1PE_17700).
- Uroporphyrinogen I <=> Coproporphyrinogen I. Uroporphyrinogen I <=> Coproporphyrinogen I + 4 CO2 (R04972, EC 4.1.1.37). Catalysed by uroporphyrinogen decarboxylase: hemE.
- Heme <=> Heme O. Heme + H2O + trans,trans-Farnesyl diphosphate <=> Heme O + Diphosphate (R07411, EC 2.5.1.141). Catalysed by heme o synthase: cyoE (ACM1PE_27905).
- UMP <=> Uridine. UMP + H2O <=> Uridine + Orthophosphate (R00963, EC 3.1.3.5). Catalysed by 5'/3'-nucleotidase: surE.
- UMP <=> Uracil. UMP + Diphosphate <=> Uracil + 5-Phospho-alpha-D-ribose 1-diphosphate (R00966, EC 2.4.2.9). Catalysed by uracil phosphoribosyltransferase: upp (ACM1PE_21410).
- Links Ubiquinol and Ubiquinone. 2 Ubiquinol + Oxygen + 8 H+ <=> 2 Ubiquinone + 2 H2O + 8 H+ (R11335, EC 7.1.1.3). Catalysed by cytochrome o ubiquinol oxidase subunit I: cyoB (ACM1PE_22140), cyoB (ACM1PE_22465).
- UDP-N-acetylmuramoyl-L-alanyl-D-glutamyl-6-carboxy-L-lysyl-D-alanyl-D-alanine <=> Undecaprenyl-diphospho-N-acetylmuramoyl-L-alanyl-D-glutamyl-meso-2,6-diaminopimeloyl-D-alanyl-D-alanine. UDP-N-acetylmuramoyl-L-alanyl-D-glutamyl-6-carboxy-L-lysyl-D-alanyl-D-alanine + di-trans,poly-cis-Undecaprenyl phosphate <=> UMP + Undecaprenyl-diphospho-N-acetylmuramoyl-L-alanyl-D-glutamyl-meso-2,6-diaminopimeloyl-D-alanyl-D-alanine (R05630, EC 2.7.8.13). Catalysed by phospho-N-acetylmuramoyl-pentapeptide-transferase: mraY (ACM1PE_00105).
- Undecaprenyl-diphospho-N-acetylmuramoyl-L-alanyl-D-glutamyl-meso-2,6-diaminopimeloyl-D-alanyl-D-alanine <=> Undecaprenyl-diphospho-N-acetylmuramoyl-(N-acetylglucosamine)-L-alanyl-D-glutamyl-meso-2,6-diaminopimeloyl-D-alanyl-D-alanine. Undecaprenyl-diphospho-N-acetylmuramoyl-L-alanyl-D-glutamyl-meso-2,6-diaminopimeloyl-D-alanyl-D-alanine + UDP-N-acetyl-alpha-D-glucosamine <=> Undecaprenyl-diphospho-N-acetylmuramoyl-(N-acetylglucosamine)-L-alanyl-D-glutamyl-meso-2,6-diaminopimeloyl-D-alanyl-D-alanine + UDP (R05032, EC 2.4.1.227). Catalysed by UDP-N-acetylglucosamine--N-acetylmuramyl-(pentapeptide) pyrophosphoryl-undecaprenol N-acetylglucosamine transferase: murG (ACM1PE_00120).
- 5-Dehydro-4-deoxy-D-glucarate <=> 2,5-Dioxopentanoate. 5-Dehydro-4-deoxy-D-glucarate <=> 2,5-Dioxopentanoate + H2O + CO2 (R02279, EC 4.2.1.41). Catalysed by 5-dehydro-4-deoxyglucarate dehydratase: kdgD (ACM1PE_11340).
- 5-Dehydro-4-deoxy-D-glucarate <=> 2-Hydroxy-3-oxopropanoate. 5-Dehydro-4-deoxy-D-glucarate <=> Pyruvate + 2-Hydroxy-3-oxopropanoate (R02754, EC 4.1.2.20). Catalysed by 2-dehydro-3-deoxyglucarate aldolase: garL.
- (Indol-3-yl)acetamide <=> Indole-3-acetate. (Indol-3-yl)acetamide + H2O <=> Indole-3-acetate + Ammonia (R03096, EC 3.5.1.-). Catalysed by indoleacetamide hydrolase: iaaH (ACM1PE_26320).
- Phenylacetyl-CoA <=> Phenylacetic acid. Phenylacetyl-CoA + H2O <=> Phenylacetic acid + CoA (R09840, EC 3.1.2.-). Catalysed by acyl-CoA thioesterase: paaI (ACM1PE_04635).
- 3-Hydroxyanthranilate <=> Cinnavalininate. 2 3-Hydroxyanthranilate + 4 Oxygen <=> Cinnavalininate + 2 Superoxide + 2 Hydrogen peroxide + 2 H+ (R02670, EC 1.11.1.6). Catalysed by catalase: ACM1PE_28965.
- Nicotinate D-ribonucleotide <=> Nicotinate. Nicotinate D-ribonucleotide + Diphosphate + ADP + Orthophosphate <=> Nicotinate + 5-Phospho-alpha-D-ribose 1-diphosphate + ATP + H2O + H+ (R01724, EC 6.3.4.21). Catalysed by nicotinate phosphoribosyltransferase: pncB (ACM1PE_03385).
- Nicotinate D-ribonucleotide <=> Nicotinate D-ribonucleoside. Nicotinate D-ribonucleotide + H2O <=> Nicotinate D-ribonucleoside + Orthophosphate (R03346, EC 3.1.3.5). Catalysed by 5'/3'-nucleotidase: surE.
- dGDP <=> dGTP. dGTP + Pyruvate <=> dGDP + Phosphoenolpyruvate (R01858, EC 2.7.1.40). Catalysed by pyruvate kinase: pyk.
- dGDP <=> dGMP. ATP + dGMP <=> ADP + dGDP (R02090, EC 2.7.4.8). Catalysed by guanylate kinase: gmk.
- Formate <=> CO2. Formate + NAD+ <=> H+ + CO2 + NADH (R00519, EC 1.17.1.9). Catalysed by formate dehydrogenase iron-sulfur subunit: fdxH (ACM1PE_27370).
- Pyridoxal phosphate <=> Pyridoxamine phosphate. Pyridoxamine phosphate + H2O + Oxygen <=> Pyridoxal phosphate + Ammonia + Hydrogen peroxide (R00277, EC 1.4.3.5). Catalysed by pyridoxamine 5'-phosphate oxidase: pdxH.
- Thymidine <=> dTMP. dTMP + H2O <=> Thymidine + Orthophosphate (R01569, EC 3.1.3.5). Catalysed by 5'/3'-nucleotidase: surE.
- 3-Oxopimeloyl-CoA <=> Glutaryl-CoA. 3-Oxopimeloyl-CoA + CoA <=> Glutaryl-CoA + Acetyl-CoA (R05586, EC 2.3.1.16). Catalysed by acetyl-CoA acyltransferase: ACM1PE_14040.
- Maltose <=> D-Glucose. Amylose + n D-Glucose <=> n Maltose (R05196, EC 2.4.1.25). Catalysed by 4-alpha-glucanotransferase: malQ.
- O-Acetyl-L-serine <=> S-Sulfo-L-cysteine. O-Acetyl-L-serine + Thiosulfate <=> S-Sulfo-L-cysteine + Acetate (R03132, EC 2.5.1.144). Catalysed by S-sulfo-L-cysteine synthase (O-acetyl-L-serine-dependent): cysM (ACM1PE_04430).
- L-Glutamate 5-semialdehyde <=> L-Glutamate. L-Glutamate 5-semialdehyde + NAD+ + H2O <=> L-Glutamate + NADH + H+ (R00245, EC 1.2.1.88). Catalysed by RHH-type transcriptional regulator, proline utilization regulon repressor / proline dehydrogenase / delta 1-pyrroline-5-carboxylate dehydrogenase: putA.
- sn-Glycerol 3-phosphate <=> Glycerol. ATP + Glycerol <=> ADP + sn-Glycerol 3-phosphate (R00847, EC 2.7.1.30). Catalysed by glycerol kinase: glpK (ACM1PE_26155).
- CDP-diacylglycerol <=> Phosphatidylglycerophosphate. CDP-diacylglycerol + sn-Glycerol 3-phosphate <=> CMP + Phosphatidylglycerophosphate (R01801, EC 2.7.8.5). Catalysed by CDP-diacylglycerol---glycerol-3-phosphate 3-phosphatidyltransferase: pgsA (ACM1PE_17690).
- Glutathione <=> Cys-Gly. Glutathione + H2O <=> Cys-Gly + L-Glutamate (R00494, EC 3.4.19.13). Catalysed by gamma-glutamyltranspeptidase / glutathione hydrolase: ggt (ACM1PE_09475).
- Cys-Gly <=> Glycine + L-Cysteine. Cys-Gly + H2O <=> L-Cysteine + Glycine (R00899, EC 3.4.11.1). Catalysed by leucyl aminopeptidase: ACM1PE_03635.
- Glutathione <=> (5-L-Glutamyl)-L-amino acid. Glutathione + L-Amino acid <=> Cys-Gly + (5-L-Glutamyl)-L-amino acid (R01262, EC 2.3.2.2). Catalysed by gamma-glutamyltranspeptidase / glutathione hydrolase: ggt.
- R-S-Glutathione <=> R-S-Cysteinylglycine. R-S-Glutathione + H2O <=> R-S-Cysteinylglycine + L-Glutamate (R03916, EC 2.3.2.2). Catalysed by gamma-glutamyltranspeptidase / glutathione hydrolase: ggt.
- R-S-Cysteinylglycine <=> S-Substituted L-cysteine. R-S-Cysteinylglycine + H2O <=> S-Substituted L-cysteine + Glycine (R04951, EC 3.4.11.1). Catalysed by leucyl aminopeptidase: ACM1PE_03635.
- Glutathione disulfide <=> Glutathione. 2 Glutathione + NADP+ <=> Glutathione disulfide + NADPH + H+ (R00115, EC 1.8.1.7). Catalysed by glutathione reductase (NADPH): gorA (ACM1PE_07800).
- Glutathione disulfide <=> Glutathione. 2 Glutathione + ROOH <=> Glutathione disulfide + H2O + ROH (R12578, EC 1.11.1.27). Catalysed by glutaredoxin/glutathione-dependent peroxiredoxin: ACM1PE_21610.
- (R)-2,3-Dihydroxypropane-1-sulfonate <=> (2R)-3-Sulfolactate. (R)-2,3-Dihydroxypropane-1-sulfonate + 2 NAD+ + H2O <=> (2R)-3-Sulfolactate + 2 NADH + 2 H+ (R09545, EC 1.1.1.308). Catalysed by sulfopropanediol 3-dehydrogenase: hisD (ACM1PE_02705).
- Peptide <=> L-Proline. Peptide + H2O <=> L-Proline + Peptide (R00135, EC 3.4.11.5). Catalysed by proline iminopeptidase: pip (ACM1PE_25545).
- Formamide <=> Ammonia. Formamide + H2O <=> Formate + Ammonia (R00524, EC 3.5.1.49). Catalysed by formamidase: fmdA (ACM1PE_16980).
- L-Asparagine <=> L-Aspartate. ATP + L-Aspartate + L-Glutamine + H2O <=> AMP + Diphosphate + L-Asparagine + L-Glutamate (R00578, EC 6.3.5.4). Catalysed by asparagine synthase (glutamine-hydrolysing): asnB (ACM1PE_23805).
- ITP <=> IDP. ATP + IDP <=> ADP + ITP (R00722, EC 2.7.4.6). Catalysed by nucleoside-diphosphate kinase: ndk.
- Acyl-[acyl-carrier protein] <=> trans-2,3-Dehydroacyl-[acyl-carrier protein]. Acyl-[acyl-carrier protein] + NADP+ <=> trans-2,3-Dehydroacyl-[acyl-carrier protein] + NADPH + H+ (R01404, EC 1.3.1.10). Catalysed by enoyl-[acyl-carrier protein] reductase I: fabI.
- Deoxycytidine <=> dCMP. dCMP + H2O <=> Deoxycytidine + Orthophosphate (R01664, EC 3.1.3.5). Catalysed by 5'/3'-nucleotidase: surE.
- Pyridoxal <=> Pyridoxamine. Pyridoxamine + H2O + Oxygen <=> Pyridoxal + Ammonia + Hydrogen peroxide (R01710, EC 1.4.3.5). Catalysed by pyridoxamine 5'-phosphate oxidase: pdxH.
- Pyridoxal <=> Pyridoxine. Pyridoxine + Oxygen <=> Pyridoxal + Hydrogen peroxide (R01711, EC 1.4.3.5). Catalysed by pyridoxamine 5'-phosphate oxidase: pdxH.
- O-Acetyl-L-homoserine <=> L-Homoserine. Acetyl-CoA + L-Homoserine <=> CoA + O-Acetyl-L-homoserine (R01776, EC 2.3.1.31). Catalysed by homoserine O-acetyltransferase/O-succinyltransferase: metX.
- Nicotinamide-beta-riboside <=> Nicotinamide D-ribonucleotide. Nicotinamide D-ribonucleotide + H2O <=> Nicotinamide-beta-riboside + Orthophosphate (R02323, EC 3.1.3.5). Catalysed by 5'/3'-nucleotidase: surE.
- Deoxyuridine <=> dUMP. dUMP + H2O <=> Deoxyuridine + Orthophosphate (R02102, EC 3.1.3.5). Catalysed by 5'/3'-nucleotidase: surE.
- (R)-S-Lactoylglutathione <=> Methylglyoxal. (R)-S-Lactoylglutathione <=> Glutathione + Methylglyoxal (R02530, EC 4.4.1.5). Catalysed by lactoylglutathione lyase: gloA (ACM1PE_00715).
- (3R)-3-Hydroxyacyl-[acyl-carrier protein] <=> trans-2,3-Dehydroacyl-[acyl-carrier protein]. (3R)-3-Hydroxyacyl-[acyl-carrier protein] <=> trans-2,3-Dehydroacyl-[acyl-carrier protein] + H2O (R10208, EC 4.2.1.59). Catalysed by 3-hydroxyacyl-[acyl-carrier-protein] dehydratase: fabZ.
- UDPMurNAc(oyl-L-Ala-D-gamma-Glu-L-Lys-D-Ala-D-Ala) <=> MurAc(oyl-L-Ala-D-gamma-Glu-L-Lys-D-Ala-D-Ala)-diphospho-undecaprenol. UDPMurNAc(oyl-L-Ala-D-gamma-Glu-L-Lys-D-Ala-D-Ala) + di-trans,poly-cis-Undecaprenyl phosphate <=> UMP + MurAc(oyl-L-Ala-D-gamma-Glu-L-Lys-D-Ala-D-Ala)-diphospho-undecaprenol (R05629, EC 2.7.8.13). Catalysed by phospho-N-acetylmuramoyl-pentapeptide-transferase: mraY.
- MurAc(oyl-L-Ala-D-gamma-Glu-L-Lys-D-Ala-D-Ala)-diphospho-undecaprenol <=> Undecaprenyl-diphospho-N-acetylmuramoyl-(N-acetylglucosamine)-L-alanyl-gamma-D-glutamyl-L-lysyl-D-alanyl-D-alanine. MurAc(oyl-L-Ala-D-gamma-Glu-L-Lys-D-Ala-D-Ala)-diphospho-undecaprenol + UDP-N-acetyl-alpha-D-glucosamine <=> Undecaprenyl-diphospho-N-acetylmuramoyl-(N-acetylglucosamine)-L-alanyl-gamma-D-glutamyl-L-lysyl-D-alanyl-D-alanine + UDP (R05662, EC 2.4.1.227). Catalysed by UDP-N-acetylglucosamine--N-acetylmuramyl-(pentapeptide) pyrophosphoryl-undecaprenol N-acetylglucosamine transferase: murG.
- 3'-AMP <=> Adenosine. 3'-AMP + H2O <=> Adenosine + Orthophosphate (R01562, EC 3.1.3.6). Catalysed by 5'/3'-nucleotidase: surE.
- 3'-UMP <=> Uridine. 3'-UMP + H2O <=> Uridine + Orthophosphate (R01877, EC 3.1.3.6). Catalysed by 5'/3'-nucleotidase: surE.
- Carbamate <=> Carbamoyl phosphate. ATP + Carbamate <=> ADP + Carbamoyl phosphate (R01395, EC 6.3.5.5). Catalysed by carbamoyl-phosphate synthase large subunit: carB; carbamoyl-phosphate synthase small subunit: carA.
- Glutaminyl-tRNA <=> L-Glutamyl-tRNA(Gln). Glutaminyl-tRNA + L-Glutamate + Orthophosphate + ADP <=> L-Glutamyl-tRNA(Gln) + L-Glutamine + ATP + H2O (R03905, EC 6.3.5.7). Catalysed by aspartyl-tRNA(Asn)/glutamyl-tRNA(Gln) amidotransferase subunit B: gatB (ACM1PE_30585); aspartyl-tRNA(Asn)/glutamyl-tRNA(Gln) amidotransferase subunit C: gatC (ACM1PE_30595).
- 3'-CMP <=> Cytidine. 3'-CMP + H2O <=> Cytidine + Orthophosphate (R02370, EC 3.1.3.6). Catalysed by 5'/3'-nucleotidase: surE.
- 3-Hydroxyisovaleryl-CoA <=> 3-Methylcrotonyl-CoA. 3-Hydroxyisovaleryl-CoA <=> 3-Methylcrotonyl-CoA + H2O (R04137, EC 4.2.1.17). Catalysed by enoyl-CoA hydratase: ACM1PE_27100.
- (2S,3S)-3-Hydroxy-2-methylbutanoyl-CoA <=> 2-Methylbut-2-enoyl-CoA. (2S,3S)-3-Hydroxy-2-methylbutanoyl-CoA <=> 2-Methylbut-2-enoyl-CoA + H2O (R04204, EC 4.2.1.17). Catalysed by enoyl-CoA hydratase: ACM1PE_27100.
- L-Selenocystathionine <=> Selenohomocysteine. L-Selenocystathionine + H2O <=> Selenohomocysteine + Ammonia + Pyruvate (R04941, EC 4.4.1.13). Catalysed by cysteine-S-conjugate beta-lyase: metC.
- Selenohomocysteine <=> L-Selenomethionine. Selenohomocysteine + 5-Methyltetrahydropteroyltri-L-glutamate <=> L-Selenomethionine + Tetrahydropteroyltri-L-glutamate (R09365, EC 2.1.1.13). Catalysed by 5-methyltetrahydrofolate--homocysteine methyltransferase: metH.
- Guanosine 3'-phosphate <=> Guanosine. Guanosine 3'-phosphate + H2O <=> Guanosine + Orthophosphate (R02148, EC 3.1.3.6). Catalysed by 5'/3'-nucleotidase: surE.
- (S)-2-Aminobutanoate <=> gamma-L-Glutamyl-L-2-aminobutyrate. ATP + L-Glutamate + (S)-2-Aminobutanoate <=> ADP + Orthophosphate + gamma-L-Glutamyl-L-2-aminobutyrate (R10993, EC 6.3.2.2). Catalysed by glutamate---cysteine ligase: gshA.
- Acyl-[acyl-carrier protein] <=> Acyl phosphate. Acyl-[acyl-carrier protein] + Orthophosphate <=> Acyl phosphate + Acyl-carrier protein (R12240, EC 2.3.1.274). Catalysed by phosphate acyltransferase: plsX (ACM1PE_03510).
- Acyl-[acyl-carrier protein] + Malonyl-[acyl-carrier protein] <=> 3-Oxoacyl-[acyl-carrier protein] + CO2 + Acyl-carrier protein (R02768, EC 2.3.1.179). Catalysed by 3-oxoacyl-[acyl-carrier-protein] synthase II: fabF.

Other genes on the map
- ccoN (ACM1PE_17605): cytochrome c oxidase cbb3-type subunit I [K00404; EC 7.1.1.9]
- petA (ACM1PE_28175): ubiquinol-cytochrome c reductase iron-sulfur subunit [K00411; EC 7.1.1.8]
- cydX (ACM1PE_30770): cytochrome bd-I ubiquinol oxidase subunit X [K00424; EC 7.1.1.7]
- atpB (ACM1PE_27085): F-type H+-transporting ATPase subunit a [K02108]
- atpE (ACM1PE_27080): F-type H+-transporting ATPase subunit c [K02110]
- atpA (ACM1PE_27065): F-type H+/Na+-transporting ATPase subunit alpha [K02111; EC 7.1.2.2, 7.2.2.1]
- atpD (ACM1PE_27055): F-type H+/Na+-transporting ATPase subunit beta [K02112; EC 7.1.2.2, 7.2.2.1]
- atpG (ACM1PE_27060): F-type H+-transporting ATPase subunit gamma [K02115]
- ctaD (ACM1PE_27945): cytochrome c oxidase subunit I [K02274; EC 7.1.1.9]
- coxB (ACM1PE_27950): cytochrome c oxidase subunit II [K02275; EC 7.1.1.9]
- mrdA (ACM1PE_30615): penicillin-binding protein 2 [K05515; EC 3.4.16.4]

This pathway is Metabolic pathways - Achromobacter sp. PD1.
KEGG pathway acpd01100

Modules complete in this genome
- Valine/isoleucine biosynthesis, pyruvate => valine / 2-oxobutanoate => isoleucine (M00019)
- Phenylalanine biosynthesis, chorismate => phenylpyruvate => phenylalanine (M00024)
- De novo purine biosynthesis, PRPP + glutamine => IMP (M00048)
- Adenine ribonucleotide biosynthesis, IMP => ADP,ATP (M00049)
- Cytochrome c oxidase, cbb3-type (M00156)
- NADH:quinone oxidoreductase, prokaryotes (M00144)
- Succinate dehydrogenase, prokaryotes (M00149)
- Citrate cycle, first carbon oxidation, oxaloacetate => 2-oxoglutarate (M00010)
- Citrate cycle, second carbon oxidation, 2-oxoglutarate => oxaloacetate (M00011)
- Glyoxylate cycle (M00012)
- Glycolysis, core module involving three-carbon compounds (M00002)
- Gluconeogenesis, oxaloacetate => fructose-6P (M00003)
- Cytochrome bc1 complex respiratory unit (M00151)
- Cytochrome c oxidase, prokaryotes (M00155)
- Dissimilatory nitrate reduction, nitrate => ammonia (M00530)
- Isoleucine biosynthesis, threonine => 2-oxobutanoate => isoleucine (M00570)
- Pimeloyl-ACP biosynthesis, BioC-BioH pathway, malonyl-ACP => pimeloyl-ACP (M00572)
- F-type ATPase, prokaryotes and chloroplasts (M00157)
- Leucine biosynthesis, 2-oxoisovalerate => 2-oxoisocaproate (M00432)
- Fatty acid biosynthesis, elongation (M00083)
- Arginine biosynthesis, ornithine => arginine (M00844)
- Lipoic acid biosynthesis, plants and bacteria, octanoyl-ACP => dihydrolipoyl-E2/H (M00881)
- Proline degradation, proline => glutamate (M00970)
- UDP-GlcNAc biosynthesis, prokaryotes, Fru-6P => UDP-GlcNAc (M00909)
- UDP-MurNAc biosynthesis, Fru-6P => UDP-MurNAc (M00995)
- PreQ1 biosynthesis, GTP => 7-Aminomethyl-7-deazaguanine (M00988)
- Methylcitrate cycle (M00982)
